Exchange and demand reactions in Parahaemophilus parainfluenzae
Subsystem of 729.0 (lanl/friendlyNets), a genome-scale metabolic model of Parahaemophilus parainfluenzae. It holds 95 reactions.

Boundary reactions, extracellular space, both ways: H+; Adenosine; Fumarate; Galactose; Succinate; L-methionine R-oxide; Deoxyuridine; PPi; Putrescine; Salicin; L-Proline; Na+; Cbl; Inosine; GLUM; D-Fructose; L-Glutamate; Cytidine; Cu2+; Glycerol-3-phosphate; Thymidine; D-Mannitol; Cys-Gly; L-Arginine; Ornithine; Ni2+; Fe2+; Maltose; K+; Nicotinamide ribonucleotide; Glycerol; Phosphate; L-Methionine; Deoxyadenosine; Zn2+; Uridine; Palmitate; Deoxycytidine; Sucrose; Dulcose; Spermidine; L-Serine; PAN; Ferrichrome; D-Methionine; L-Aspartate; N-Acetyl-D-glucosamine; Gly-Cys; Ursin; Deoxyguanosine; XAN; Phenylpropanoate; Deoxyinosine; Sorbitol; Vitamin B12r; Heme; D-Mannose; L-Lactate; L-Tryptophan; Formate; Sulfate; fe3; Myristic acid; Co2+; L-Methionine S-oxide; Cd2+; D-Glucose; TRHL; HYXN; Mg; L-Fucose; L-Tyrosine; Mn2+; Vitamin B12; Choline; Uracil; ocdca; Thiamin; L-Malate; L-Cystine; Calomide; Ala-Ala; H2O; O2; CO2; Enterobactin; Fe-enterochlin.
Boundary reactions, cytosol, leaves the system: Biomass; glycogen(n-1); S-Adenosyl-4-methylthio-2-oxobutanoate.
Boundary reactions, extracellular space, enters the system: L-Histidine; Ca2+; Cl-; 1,2-Diacyl-sn-glycerol dioctadecanoyl.
Boundary reactions, extracellular space, leaves the system: 7-8-Diaminononanoate.